YT_bin_34_pep (JianfengLiu1/Biohydrogen_GEMs_iMeta): genome-scale metabolic model of an organism or community that the file does not name
File YT_bin_34_pep.xml in the GitHub repository JianfengLiu1/Biohydrogen_GEMs_iMeta.

The model has 824 reactions, 631 metabolites and 320 genes. Metabolites by compartment: cytosol 463, extracellular space 116, periplasm 52.
The model file names no subsystems; reactions are grouped by the subsystem or pathway that their identifiers have in BiGG, VMH, KEGG or MetaCyc, so a group may be only a fragment of its pathway.

Subsystems (reactions, genes):
- Reactions with no subsystem: 122, 5
- Transport: 61, 49
- Cofactor and Prosthetic Group Biosynthesis: 54, 38
- PHAs Metabolism: 50, 1
- Nucleotide Salvage Pathway: 40, 18
- Cell Envelope Biosynthesis: 33, 7
- Transport, Inner Membrane: 33, 23
- Alternate Carbon Metabolism: 29, 14
- Purine and Pyrimidine Biosynthesis: 24, 26
- Transport, Outer Membrane Porin: 23, 0
- Inorganic Ion Transport and Metabolism: 23, 15
- Transport, extracellular: 20, 7
- Fatty Acid Metabolism: 19, 1
- Arginine and proline metabolism: 18, 14
- Valine, leucine, and isoleucine metabolism: 16, 14
- Glycolysis / Gluconeogenesis: 16, 21
- Threonine and Lysine Metabolism: 15, 11
- Transport, Outer Membrane: 13, 0
- Tyrosine, Tryptophan, and Phenylalanine Metabolism: 12, 10
- ATP-driven transport: 10, 6
- Histidine metabolism: 10, 10
- Methionine Metabolism: 8, 4
- Oxidative Phosphorylation: 8, 8
- Amino Acid Metabolism: 7, 5
- Butanoate metabolism: 7, 6
- Citric Acid Cycle: 7, 7
- Fatty acid activation: 7, 2
- Exchange and demand reactions: 6, 0
- Cysteine Metabolism: 6, 6
- Metabolite Repair: 6, 1
- Membrane Lipid Metabolism: 5, 1
- Pyruvate metabolism: 5, 6
- Folate Metabolism: 5, 3
- Glutamate metabolism: 5, 4
- Alanine and Aspartate Metabolism: 4, 7
- Sterol Biosynthesis: 4, 2
- Nitrogen metabolism: 4, 2
- Transport of unknown mechanism: 3, 0
- Carbohydrate Metabolism: 3, 3
- Amino acid metabolism: Valine, Leucine and Isoleucine biosynthesis: 3, 2
- Cofactor and Prosthetic Group Metabolism: 3, 2
- Sulfur metabolism: 3, 0
- Pyrimidine metabolism: 3, 2
- Fructose and mannose metabolism: 3, 3
- Glycine and Serine Metabolism: 3, 2
- Starch and sucrose metabolism: 3, 2
- Vitamins and Cofactor Biosynthesis: 3, 1
- Fatty acid synthesis: 3, 1
- Murein Recycling: 2, 0
- Nucleotide Metabolism: 2, 1
- Thiamine metabolism: 2, 2
- Nicotinate and nicotinamide metabolism: 2, 1
- Aromatic Compound degradation: 2, 0
- ROS Detoxification: 2, 2
- Redox Metabolism: 2, 1
- Fatty Acid Degradation: 2, 2
- Central Metabolism: 2, 3
- Nitrite metabolism: 2, 1
- Amino acids and related molecules: 2, 2
- Biomass and maintenance functions: 2, 3
- Pantothenate and CoA biosynthesis: 1, 0
- Alanine, aspartate and glutamate metabolism: 1, 0
- Riboflavin metabolism: 1, 1
- Propanoate metabolism: 1, 1
- Ubiquinone Biosynthesis: 1, 0
- Cell Envelope Biosynthesis, Cellulose Metabolism: 1, 0
- Cellulose Metabolism: 1, 1
- Oxidoreduction of electron transfer metabolites: 1, 3
- Alternate Carbon and Nitrogen source, D Amino acids Metabolism: 1, 0
- Methane metabolism: 1, 2
- Iron uptake and metabolism: 1, 0
- Glycerophospholipid metabolism: 1, 0
- Glutathione metabolism: 1, 0
- Cholesterol metabolism: 1, 1
- Lipids: 1, 1
- Fatty acid elongation: 1, 1
- Secondary transporters: 1, 1
- One carbon pool by folate: 1, 0
- NAD Metabolism: 1, 1
- Purine metabolism: 1, 1
- Other: 1, 0
- TCA cycle: 1, 2
- Transport, solvent extrusion: 1, 1
- Anaplerotic Reactions: 1, 1
- Translation: 1, 0
- Pentose phosphate pathway: 1, 1
- Nucleotides: 1, 1
- Glyoxylate and dicarboxylate metabolism: 1, 0
- Tryptophan metabolism: 1, 3
- Aminosugar metabolism: 1, 1
- Cell Wall/Membrane/Envelope Metabolism: 1, 0
- Channel-type facilitator: 1, 2

Biomass reaction Biomass reaction: 0.000223 10-Formyltetrahydrofolate + 0.513689 L-Alanine + 0.000223 S-Adenosyl-L-methionine + 0.295792 L-Arginine + 0.241055 L-Asparagine + 0.241055 L-Aspartate + 54.1248 ATP + 0.005205 Calcium + 0.005205 Chloride + 0.000576 Coenzyme A + 0.0001 Co2+ + 0.133508 CTP + 0.000709 Copper + 0.09158 L-Cysteine + 0.026166 DATP + 0.027017 DCTP + 0.027017 DGTP + 0.026166 DTTP + 0.000223 Flavin adenine dinucleotide oxidized + 0.006715 Fe2+ + 0.007808 Iron (Fe3+) + 0.26316 L-Glutamine + 0.26316 L-Glutamate + 0.612638 Glycine + 0.215096 GTP + 48.6015 H2O + 0.094738 L-Histidine + 0.290529 L-Isoleucine + 0.195193 Potassium + 0.450531 L-Leucine + 0.343161 L-Lysine + 0.153686 L-Methionine + 0.008675 Magnesium + 0.000223 5,10-Methylenetetrahydrofolate + 0.000691 Manganese + 0.0001 Menaquinol 8 + 0.001831 Nicotinamide adenine dinucleotide + 0.000447 Nicotinamide adenine dinucleotide phosphate + 0.185265 L-Phenylalanine + 0.221055 L-Proline + 0.000223 Pyridoxal 5'-phosphate + 0.000223 Riboflavin C17H20N4O6 + 0.215792 L-Serine + 0.004338 Sulfate + 0.000223 5,6,7,8-Tetrahydrofolate + 0.000223 Thiamine diphosphate + 0.253687 L-Threonine + 0.056843 L-Tryptophan + 0.137896 L-Tyrosine + 0.1 Undecaprenyl-diphospho-N-acetylmuramoyl-(N-acetylglucosamine)-L-ala-D-glu-meso-2,6-diaminopimeloyl-D-ala-D-ala + 0.144104 UTP + 0.423162 L-Valine + 0.000341 Zinc => 53.95 ADP + 53.95 H+ + 53.9457 Phosphate + 0.773903 Diphosphate